Organism: Homo sapiens

Associated metabolites:
DG(22:4(7Z,10Z,13Z,16Z)/20:1(11Z)/0:0); DG(22:4(7Z,10Z,13Z,16Z)/20:2(11Z,14Z)/0:0); DG(22:4(7Z,10Z,13Z,16Z)/20:3(5Z,8Z,11Z)/0:0); DG(22:4(7Z,10Z,13Z,16Z)/20:3(8Z,11Z,14Z)/0:0); DG(22:4(7Z,10Z,13Z,16Z)/20:4(5Z,8Z,11Z,14Z)/0:0); DG(22:4(7Z,10Z,13Z,16Z)/20:4(8Z,11Z,14Z,17Z)/0:0); DG(22:4(7Z,10Z,13Z,16Z)/20:5(5Z,8Z,11Z,14Z,17Z)/0:0); DG(22:4(7Z,10Z,13Z,16Z)/22:0/0:0); DG(22:4(7Z,10Z,13Z,16Z)/22:1(13Z)/0:0); DG(22:4(7Z,10Z,13Z,16Z)/22:2(13Z,16Z)/0:0); DG(22:4(7Z,10Z,13Z,16Z)/22:4(7Z,10Z,13Z,16Z)/0:0); DG(22:4(7Z,10Z,13Z,16Z)/22:5(4Z,7Z,10Z,13Z,16Z)/0:0); DG(22:4(7Z,10Z,13Z,16Z)/22:5(7Z,10Z,13Z,16Z,19Z)/0:0); DG(22:4(7Z,10Z,13Z,16Z)/22:6(4Z,7Z,10Z,13Z,16Z,19Z)/0:0); DG(22:4(7Z,10Z,13Z,16Z)/24:0/0:0); DG(22:4(7Z,10Z,13Z,16Z)/24:1(15Z)/0:0); DG(22:5(4Z,7Z,10Z,13Z,16Z)/14:0/0:0); DG(22:5(4Z,7Z,10Z,13Z,16Z)/14:1(9Z)/0:0); DG(22:5(4Z,7Z,10Z,13Z,16Z)/15:0/0:0); DG(22:5(4Z,7Z,10Z,13Z,16Z)/16:0/0:0); DG(22:5(4Z,7Z,10Z,13Z,16Z)/16:1(9Z)/0:0); DG(22:5(4Z,7Z,10Z,13Z,16Z)/18:0/0:0); DG(22:5(4Z,7Z,10Z,13Z,16Z)/18:1(11Z)/0:0); DG(22:5(4Z,7Z,10Z,13Z,16Z)/18:1(9Z)/0:0); DG(22:5(4Z,7Z,10Z,13Z,16Z)/18:2(9Z,12Z)/0:0); DG(22:5(4Z,7Z,10Z,13Z,16Z)/18:3(6Z,9Z,12Z)/0:0); DG(22:5(4Z,7Z,10Z,13Z,16Z)/18:3(9Z,12Z,15Z)/0:0); DG(22:5(4Z,7Z,10Z,13Z,16Z)/18:4(6Z,9Z,12Z,15Z)/0:0); DG(22:5(4Z,7Z,10Z,13Z,16Z)/20:0/0:0); DG(22:5(4Z,7Z,10Z,13Z,16Z)/20:1(11Z)/0:0); DG(22:5(4Z,7Z,10Z,13Z,16Z)/20:2(11Z,14Z)/0:0); DG(22:5(4Z,7Z,10Z,13Z,16Z)/20:3(5Z,8Z,11Z)/0:0); DG(22:5(4Z,7Z,10Z,13Z,16Z)/20:3(8Z,11Z,14Z)/0:0); DG(22:5(4Z,7Z,10Z,13Z,16Z)/20:4(5Z,8Z,11Z,14Z)/0:0); DG(22:5(4Z,7Z,10Z,13Z,16Z)/20:4(8Z,11Z,14Z,17Z)/0:0); DG(22:5(4Z,7Z,10Z,13Z,16Z)/20:5(5Z,8Z,11Z,14Z,17Z)/0:0); DG(22:5(4Z,7Z,10Z,13Z,16Z)/22:0/0:0); DG(22:5(4Z,7Z,10Z,13Z,16Z)/22:1(13Z)/0:0); DG(22:5(4Z,7Z,10Z,13Z,16Z)/22:2(13Z,16Z)/0:0); DG(22:5(4Z,7Z,10Z,13Z,16Z)/22:4(7Z,10Z,13Z,16Z)/0:0); DG(22:5(4Z,7Z,10Z,13Z,16Z)/22:5(4Z,7Z,10Z,13Z,16Z)/0:0); DG(22:5(4Z,7Z,10Z,13Z,16Z)/22:5(7Z,10Z,13Z,16Z,19Z)/0:0); DG(22:5(4Z,7Z,10Z,13Z,16Z)/22:6(4Z,7Z,10Z,13Z,16Z,19Z)/0:0); DG(22:5(4Z,7Z,10Z,13Z,16Z)/24:0/0:0); DG(22:5(4Z,7Z,10Z,13Z,16Z)/24:1(15Z)/0:0); DG(22:5(7Z,10Z,13Z,16Z,19Z)/14:0/0:0); DG(22:5(7Z,10Z,13Z,16Z,19Z)/14:1(9Z)/0:0); DG(22:5(7Z,10Z,13Z,16Z,19Z)/15:0/0:0); DG(22:5(7Z,10Z,13Z,16Z,19Z)/16:0/0:0); DG(22:5(7Z,10Z,13Z,16Z,19Z)/16:1(9Z)/0:0); DG(22:5(7Z,10Z,13Z,16Z,19Z)/18:0/0:0); DG(22:5(7Z,10Z,13Z,16Z,19Z)/18:1(11Z)/0:0); DG(22:5(7Z,10Z,13Z,16Z,19Z)/18:1(9Z)/0:0); DG(22:5(7Z,10Z,13Z,16Z,19Z)/18:2(9Z,12Z)/0:0); DG(22:5(7Z,10Z,13Z,16Z,19Z)/18:3(6Z,9Z,12Z)/0:0); DG(22:5(7Z,10Z,13Z,16Z,19Z)/18:3(9Z,12Z,15Z)/0:0); DG(22:5(7Z,10Z,13Z,16Z,19Z)/18:4(6Z,9Z,12Z,15Z)/0:0); DG(22:5(7Z,10Z,13Z,16Z,19Z)/20:0/0:0); DG(22:5(7Z,10Z,13Z,16Z,19Z)/20:1(11Z)/0:0); DG(22:5(7Z,10Z,13Z,16Z,19Z)/20:2(11Z,14Z)/0:0); DG(22:5(7Z,10Z,13Z,16Z,19Z)/20:3(5Z,8Z,11Z)/0:0); DG(22:5(7Z,10Z,13Z,16Z,19Z)/20:3(8Z,11Z,14Z)/0:0); DG(22:5(7Z,10Z,13Z,16Z,19Z)/20:4(5Z,8Z,11Z,14Z)/0:0); DG(22:5(7Z,10Z,13Z,16Z,19Z)/20:4(8Z,11Z,14Z,17Z)/0:0); DG(22:5(7Z,10Z,13Z,16Z,19Z)/20:5(5Z,8Z,11Z,14Z,17Z)/0:0); DG(22:5(7Z,10Z,13Z,16Z,19Z)/22:0/0:0); DG(22:5(7Z,10Z,13Z,16Z,19Z)/22:1(13Z)/0:0); DG(22:5(7Z,10Z,13Z,16Z,19Z)/22:2(13Z,16Z)/0:0); DG(22:5(7Z,10Z,13Z,16Z,19Z)/22:4(7Z,10Z,13Z,16Z)/0:0); DG(22:5(7Z,10Z,13Z,16Z,19Z)/22:5(4Z,7Z,10Z,13Z,16Z)/0:0); DG(22:5(7Z,10Z,13Z,16Z,19Z)/22:5(7Z,10Z,13Z,16Z,19Z)/0:0); DG(22:5(7Z,10Z,13Z,16Z,19Z)/22:6(4Z,7Z,10Z,13Z,16Z,19Z)/0:0); DG(22:5(7Z,10Z,13Z,16Z,19Z)/24:0/0:0); DG(22:5(7Z,10Z,13Z,16Z,19Z)/24:1(15Z)/0:0); DG(22:6(4Z,7Z,10Z,13Z,16Z,19Z)/14:0/0:0); DG(22:6(4Z,7Z,10Z,13Z,16Z,19Z)/14:1(9Z)/0:0); DG(22:6(4Z,7Z,10Z,13Z,16Z,19Z)/15:0/0:0); DG(22:6(4Z,7Z,10Z,13Z,16Z,19Z)/16:0/0:0); DG(22:6(4Z,7Z,10Z,13Z,16Z,19Z)/16:1(9Z)/0:0); DG(22:6(4Z,7Z,10Z,13Z,16Z,19Z)/18:0/0:0); DG(22:6(4Z,7Z,10Z,13Z,16Z,19Z)/18:1(11Z)/0:0); DG(22:6(4Z,7Z,10Z,13Z,16Z,19Z)/18:1(9Z)/0:0); DG(22:6(4Z,7Z,10Z,13Z,16Z,19Z)/18:2(9Z,12Z)/0:0); DG(22:6(4Z,7Z,10Z,13Z,16Z,19Z)/18:3(6Z,9Z,12Z)/0:0); DG(22:6(4Z,7Z,10Z,13Z,16Z,19Z)/18:3(9Z,12Z,15Z)/0:0); DG(22:6(4Z,7Z,10Z,13Z,16Z,19Z)/18:4(6Z,9Z,12Z,15Z)/0:0); DG(22:6(4Z,7Z,10Z,13Z,16Z,19Z)/20:0/0:0); DG(22:6(4Z,7Z,10Z,13Z,16Z,19Z)/20:1(11Z)/0:0); DG(22:6(4Z,7Z,10Z,13Z,16Z,19Z)/20:2(11Z,14Z)/0:0); DG(22:6(4Z,7Z,10Z,13Z,16Z,19Z)/20:3(5Z,8Z,11Z)/0:0); DG(22:6(4Z,7Z,10Z,13Z,16Z,19Z)/20:3(8Z,11Z,14Z)/0:0); DG(22:6(4Z,7Z,10Z,13Z,16Z,19Z)/20:4(5Z,8Z,11Z,14Z)/0:0); DG(22:6(4Z,7Z,10Z,13Z,16Z,19Z)/20:4(8Z,11Z,14Z,17Z)/0:0); DG(22:6(4Z,7Z,10Z,13Z,16Z,19Z)/20:5(5Z,8Z,11Z,14Z,17Z)/0:0); DG(22:6(4Z,7Z,10Z,13Z,16Z,19Z)/22:0/0:0); DG(22:6(4Z,7Z,10Z,13Z,16Z,19Z)/22:1(13Z)/0:0); DG(22:6(4Z,7Z,10Z,13Z,16Z,19Z)/22:2(13Z,16Z)/0:0); DG(22:6(4Z,7Z,10Z,13Z,16Z,19Z)/22:4(7Z,10Z,13Z,16Z)/0:0); DG(22:6(4Z,7Z,10Z,13Z,16Z,19Z)/22:5(4Z,7Z,10Z,13Z,16Z)/0:0); DG(22:6(4Z,7Z,10Z,13Z,16Z,19Z)/22:5(7Z,10Z,13Z,16Z,19Z)/0:0); DG(22:6(4Z,7Z,10Z,13Z,16Z,19Z)/22:6(4Z,7Z,10Z,13Z,16Z,19Z)/0:0); DG(22:6(4Z,7Z,10Z,13Z,16Z,19Z)/24:0/0:0); DG(22:6(4Z,7Z,10Z,13Z,16Z,19Z)/24:1(15Z)/0:0); DG(24:0/14:0/0:0); DG(24:0/14:1(9Z)/0:0); DG(24:0/15:0/0:0); DG(24:0/16:0/0:0); DG(24:0/16:1(9Z)/0:0); DG(24:0/18:0/0:0); DG(24:0/18:1(11Z)/0:0); DG(24:0/18:1(9Z)/0:0); DG(24:0/18:2(9Z,12Z)/0:0); DG(24:0/18:3(6Z,9Z,12Z)/0:0); DG(24:0/18:3(9Z,12Z,15Z)/0:0); DG(24:0/18:4(6Z,9Z,12Z,15Z)/0:0); DG(24:0/20:0/0:0); DG(24:0/20:1(11Z)/0:0); DG(24:0/20:2(11Z,14Z)/0:0); DG(24:0/20:3(5Z,8Z,11Z)/0:0); DG(24:0/20:3(8Z,11Z,14Z)/0:0); DG(24:0/20:4(5Z,8Z,11Z,14Z)/0:0); DG(24:0/20:4(8Z,11Z,14Z,17Z)/0:0); DG(24:0/20:5(5Z,8Z,11Z,14Z,17Z)/0:0); DG(24:0/22:0/0:0); DG(24:0/22:1(13Z)/0:0); DG(24:0/22:2(13Z,16Z)/0:0); DG(24:0/22:4(7Z,10Z,13Z,16Z)/0:0); DG(24:0/22:5(4Z,7Z,10Z,13Z,16Z)/0:0); DG(24:0/22:5(7Z,10Z,13Z,16Z,19Z)/0:0); DG(24:0/22:6(4Z,7Z,10Z,13Z,16Z,19Z)/0:0); DG(24:0/24:0/0:0); DG(24:0/24:1(15Z)/0:0); DG(24:1(15Z)/14:0/0:0); DG(24:1(15Z)/14:1(9Z)/0:0); DG(24:1(15Z)/15:0/0:0); DG(24:1(15Z)/16:0/0:0); DG(24:1(15Z)/16:1(9Z)/0:0); DG(24:1(15Z)/18:0/0:0); DG(24:1(15Z)/18:1(11Z)/0:0); DG(24:1(15Z)/18:1(9Z)/0:0); DG(24:1(15Z)/18:2(9Z,12Z)/0:0); DG(24:1(15Z)/18:3(6Z,9Z,12Z)/0:0); DG(24:1(15Z)/18:3(9Z,12Z,15Z)/0:0); DG(24:1(15Z)/18:4(6Z,9Z,12Z,15Z)/0:0); DG(24:1(15Z)/20:0/0:0); DG(24:1(15Z)/20:1(11Z)/0:0); DG(24:1(15Z)/20:2(11Z,14Z)/0:0); DG(24:1(15Z)/20:3(5Z,8Z,11Z)/0:0); DG(24:1(15Z)/20:3(8Z,11Z,14Z)/0:0); DG(24:1(15Z)/20:4(5Z,8Z,11Z,14Z)/0:0); DG(24:1(15Z)/20:4(8Z,11Z,14Z,17Z)/0:0); DG(24:1(15Z)/20:5(5Z,8Z,11Z,14Z,17Z)/0:0); DG(24:1(15Z)/22:0/0:0); DG(24:1(15Z)/22:1(13Z)/0:0); DG(24:1(15Z)/22:2(13Z,16Z)/0:0); DG(24:1(15Z)/22:4(7Z,10Z,13Z,16Z)/0:0); DG(24:1(15Z)/22:5(4Z,7Z,10Z,13Z,16Z)/0:0); DG(24:1(15Z)/22:5(7Z,10Z,13Z,16Z,19Z)/0:0); DG(24:1(15Z)/22:6(4Z,7Z,10Z,13Z,16Z,19Z)/0:0); DG(24:1(15Z)/24:0/0:0); DG(24:1(15Z)/24:1(15Z)/0:0); CDP-DG(16:0/16:0); CDP-DG(16:0/18:0); CDP-DG(16:0/18:1(11Z)); CDP-DG(16:0/18:1(9Z)); CDP-DG(16:0/18:2(9Z,12Z)); CDP-DG(16:0/20:4(5Z,8Z,11Z,14Z)); CDP-DG(16:0/20:4(8Z,11Z,14Z,17Z)); CDP-DG(16:0/22:3(10Z,13Z,16Z)); CDP-DG(16:0/22:6(4Z,7Z,10Z,13Z,16Z,19Z)); CDP-DG(18:0/16:0); CDP-DG(18:0/18:0); CDP-DG(18:0/18:1(11Z)); CDP-DG(18:0/18:1(9Z)); CDP-DG(18:0/18:2(9Z,12Z)); CDP-DG(18:0/20:4(5Z,8Z,11Z,14Z)); CDP-DG(18:0/20:4(8Z,11Z,14Z,17Z)); CDP-DG(18:0/22:3(10Z,13Z,16Z)); CDP-DG(18:0/22:6(4Z,7Z,10Z,13Z,16Z,19Z)); CDP-DG(18:1(11Z)/16:0); CDP-DG(18:1(11Z)/18:0); CDP-DG(18:1(11Z)/18:1(11Z)); CDP-DG(18:1(11Z)/18:1(9Z)); CDP-DG(18:1(11Z)/18:2(9Z,12Z)); CDP-DG(18:1(11Z)/20:4(5Z,8Z,11Z,14Z)); CDP-DG(18:1(11Z)/20:4(8Z,11Z,14Z,17Z)); CDP-DG(18:1(11Z)/22:3(10Z,13Z,16Z)); CDP-DG(18:1(11Z)/22:6(4Z,7Z,10Z,13Z,16Z,19Z)); CDP-DG(18:1(9Z)/16:0); CDP-DG(18:1(9Z)/18:0); CDP-DG(18:1(9Z)/18:1(11Z)); CDP-DG(18:1(9Z)/18:2(9Z,12Z)); CDP-DG(18:1(9Z)/20:4(5Z,8Z,11Z,14Z)); CDP-DG(18:1(9Z)/20:4(8Z,11Z,14Z,17Z)); CDP-DG(18:1(9Z)/22:3(10Z,13Z,16Z)); CDP-DG(18:1(9Z)/22:6(4Z,7Z,10Z,13Z,16Z,19Z)); DG(O-16:0/18:0/0:0) (PMID 12486725); DG(O-18:0/2:0/0:0); Cytidine triphosphate; Pyrophosphate; PA(16:0/16:0); Phosphate; LysoPA(0:0/16:0); LysoPA(0:0/18:0); LysoPA(0:0/18:1(9Z)); LysoPA(0:0/18:2(9Z,12Z)); LysoPA(16:0/0:0); LysoPA(18:0/0:0); LysoPA(18:1(9Z)/0:0); LysoPA(18:2(9Z,12Z)/0:0); PA(16:0/18:1(11Z)); PA(16:0/18:1(9Z)); PA(16:0/18:2(9Z,12Z)); PA(18:0/18:2(9Z,12Z)); PA(18:1(11Z)/18:1(11Z)); PA(18:1(11Z)/18:1(9Z)); PA(18:1(9Z)/18:1(11Z)); PA(18:1(9Z)/18:1(9Z)); DG(14:0/0:0/14:0); DG(14:0/0:0/15:0); DG(14:0/0:0/16:0); DG(14:0/0:0/18:0); DG(14:0/0:0/20:0); DG(14:0/0:0/22:0); DG(14:0/0:0/24:0); DG(14:0/0:0/14:1n5); DG(14:0/0:0/16:1n7); DG(14:0/0:0/18:1n7); DG(14:0/0:0/18:1n9); DG(14:0/0:0/20:1n9); DG(14:0/0:0/20:3n9); DG(14:0/0:0/22:1n9); DG(14:0/0:0/24:1n9); DG(14:0/0:0/18:2n6); DG(14:0/0:0/18:3n6); DG(14:0/0:0/20:2n6); DG(14:0/0:0/20:3n6); DG(14:0/0:0/20:4n6); DG(14:0/0:0/22:2n6); DG(14:0/0:0/22:4n6); DG(14:0/0:0/22:5n6); DG(14:0/0:0/18:3n3); DG(14:0/0:0/18:4n3); DG(14:0/0:0/20:4n3); DG(14:0/0:0/20:5n3); DG(14:0/0:0/22:5n3); DG(14:0/0:0/22:6n3); DG(15:0/0:0/15:0); DG(15:0/0:0/16:0); DG(15:0/0:0/18:0); DG(15:0/0:0/20:0); DG(15:0/0:0/22:0); DG(15:0/0:0/24:0); DG(15:0/0:0/14:1n5); DG(15:0/0:0/16:1n7); DG(15:0/0:0/18:1n7); DG(15:0/0:0/18:1n9); DG(15:0/0:0/20:1n9); DG(15:0/0:0/20:3n9); DG(15:0/0:0/22:1n9); DG(15:0/0:0/24:1n9); DG(15:0/0:0/18:2n6); DG(15:0/0:0/18:3n6); DG(15:0/0:0/20:2n6); DG(15:0/0:0/20:3n6); DG(15:0/0:0/20:4n6); DG(15:0/0:0/22:2n6); DG(15:0/0:0/22:4n6); DG(15:0/0:0/22:5n6); DG(15:0/0:0/18:3n3); DG(15:0/0:0/18:4n3); DG(15:0/0:0/20:4n3); DG(15:0/0:0/20:5n3); DG(15:0/0:0/22:5n3); DG(15:0/0:0/22:6n3); DG(16:0/0:0/18:0); DG(16:0/0:0/20:0); DG(16:0/0:0/22:0); DG(16:0/0:0/24:0); DG(16:0/0:0/14:1n5); DG(16:0/0:0/16:1n7); DG(16:0/0:0/18:1n7); DG(16:0/0:0/18:1n9); DG(16:0/0:0/20:1n9); DG(16:0/0:0/20:3n9); DG(16:0/0:0/22:1n9); DG(16:0/0:0/24:1n9); DG(16:0/0:0/18:2n6); DG(16:0/0:0/18:3n6); DG(16:0/0:0/20:2n6); DG(16:0/0:0/20:3n6); DG(16:0/0:0/20:4n6); DG(16:0/0:0/22:2n6); DG(16:0/0:0/22:4n6); DG(16:0/0:0/22:5n6); DG(16:0/0:0/18:3n3); DG(16:0/0:0/18:4n3); DG(16:0/0:0/20:4n3); DG(16:0/0:0/20:5n3); DG(16:0/0:0/22:5n3); DG(16:0/0:0/22:6n3); DG(18:0/0:0/18:0); DG(18:0/0:0/20:0); DG(18:0/0:0/22:0); DG(18:0/0:0/24:0); DG(18:0/0:0/14:1n5); DG(18:0/0:0/16:1n7); DG(18:0/0:0/18:1n7); DG(18:0/0:0/18:1n9); DG(18:0/0:0/20:1n9); DG(18:0/0:0/20:3n9); DG(18:0/0:0/22:1n9); DG(18:0/0:0/24:1n9); DG(18:0/0:0/18:2n6); DG(18:0/0:0/18:3n6); DG(18:0/0:0/20:2n6); DG(18:0/0:0/20:3n6); DG(18:0/0:0/20:4n6); DG(18:0/0:0/22:2n6); DG(18:0/0:0/22:4n6); DG(18:0/0:0/22:5n6); DG(18:0/0:0/18:3n3); DG(18:0/0:0/18:4n3); DG(18:0/0:0/20:4n3); DG(18:0/0:0/20:5n3); DG(18:0/0:0/22:5n3); DG(18:0/0:0/22:6n3); DG(20:0/0:0/20:0); DG(20:0/0:0/22:0); DG(20:0/0:0/24:0); DG(20:0/0:0/14:1n5); DG(20:0/0:0/16:1n7); DG(20:0/0:0/18:1n7); DG(20:0/0:0/18:1n9); DG(20:0/0:0/20:1n9); DG(20:0/0:0/20:3n9); DG(20:0/0:0/22:1n9); DG(20:0/0:0/24:1n9); DG(20:0/0:0/18:2n6); DG(20:0/0:0/18:3n6); DG(20:0/0:0/20:2n6); DG(20:0/0:0/20:3n6); DG(20:0/0:0/20:4n6); DG(20:0/0:0/22:2n6); DG(20:0/0:0/22:4n6); DG(20:0/0:0/22:5n6); DG(20:0/0:0/18:3n3); DG(20:0/0:0/18:4n3); DG(20:0/0:0/20:4n3); DG(20:0/0:0/20:5n3); DG(20:0/0:0/22:5n3); DG(20:0/0:0/22:6n3); DG(22:0/0:0/22:0); DG(22:0/0:0/24:0); DG(22:0/0:0/14:1n5); DG(22:0/0:0/16:1n7); DG(22:0/0:0/18:1n7); DG(22:0/0:0/18:1n9); DG(22:0/0:0/20:1n9); DG(22:0/0:0/20:3n9); DG(22:0/0:0/22:1n9); DG(22:0/0:0/24:1n9); DG(22:0/0:0/18:2n6); DG(22:0/0:0/18:3n6); DG(22:0/0:0/20:2n6); DG(22:0/0:0/20:3n6); DG(22:0/0:0/20:4n6); DG(22:0/0:0/22:2n6); DG(22:0/0:0/22:4n6); DG(22:0/0:0/22:5n6); DG(22:0/0:0/18:3n3); DG(22:0/0:0/18:4n3); DG(22:0/0:0/20:4n3); DG(22:0/0:0/20:5n3); DG(22:0/0:0/22:5n3); DG(22:0/0:0/22:6n3); DG(24:0/0:0/24:0); DG(24:0/0:0/14:1n5); DG(24:0/0:0/16:1n7); DG(24:0/0:0/18:1n7); DG(24:0/0:0/18:1n9); DG(24:0/0:0/20:1n9); DG(24:0/0:0/20:3n9); DG(24:0/0:0/22:1n9); DG(24:0/0:0/24:1n9); DG(24:0/0:0/18:2n6); DG(24:0/0:0/18:3n6); DG(24:0/0:0/20:2n6); DG(24:0/0:0/20:3n6); DG(24:0/0:0/20:4n6); DG(24:0/0:0/22:2n6); DG(24:0/0:0/22:4n6); DG(24:0/0:0/22:5n6); DG(24:0/0:0/18:3n3); DG(24:0/0:0/18:4n3); DG(24:0/0:0/20:4n3); DG(24:0/0:0/20:5n3); DG(24:0/0:0/22:5n3); DG(24:0/0:0/22:6n3); DG(14:1n5/0:0/14:1n5); DG(14:1n5/0:0/16:1n7); DG(14:1n5/0:0/18:1n7); DG(14:1n5/0:0/18:1n9); DG(14:1n5/0:0/20:1n9); DG(14:1n5/0:0/20:3n9); DG(14:1n5/0:0/22:1n9); DG(14:1n5/0:0/24:1n9); DG(14:1n5/0:0/18:2n6); DG(14:1n5/0:0/18:3n6); DG(14:1n5/0:0/20:2n6); DG(14:1n5/0:0/20:3n6); DG(14:1n5/0:0/20:4n6); DG(14:1n5/0:0/22:2n6); DG(14:1n5/0:0/22:4n6); DG(14:1n5/0:0/22:5n6); DG(14:1n5/0:0/18:3n3); DG(14:1n5/0:0/18:4n3); DG(14:1n5/0:0/20:4n3); DG(14:1n5/0:0/20:5n3); DG(14:1n5/0:0/22:5n3); DG(14:1n5/0:0/22:6n3); DG(16:1n7/0:0/16:1n7); DG(16:1n7/0:0/18:1n7); DG(16:1n7/0:0/18:1n9); DG(16:1n7/0:0/20:1n9); DG(16:1n7/0:0/20:3n9); DG(16:1n7/0:0/22:1n9); DG(16:1n7/0:0/24:1n9); DG(16:1n7/0:0/18:2n6); DG(16:1n7/0:0/18:3n6); DG(16:1n7/0:0/20:2n6); DG(16:1n7/0:0/20:3n6); DG(16:1n7/0:0/20:4n6); DG(16:1n7/0:0/22:2n6); DG(16:1n7/0:0/22:4n6); DG(16:1n7/0:0/22:5n6); DG(16:1n7/0:0/18:3n3); DG(16:1n7/0:0/18:4n3); DG(16:1n7/0:0/20:4n3); DG(16:1n7/0:0/20:5n3); DG(16:1n7/0:0/22:5n3); DG(16:1n7/0:0/22:6n3); DG(18:1n7/0:0/18:1n7); DG(18:1n7/0:0/18:1n9); DG(18:1n7/0:0/20:1n9); DG(18:1n7/0:0/20:3n9); DG(18:1n7/0:0/22:1n9); DG(18:1n7/0:0/24:1n9); DG(18:1n7/0:0/18:2n6); DG(18:1n7/0:0/18:3n6); DG(18:1n7/0:0/20:2n6); DG(18:1n7/0:0/20:3n6); DG(18:1n7/0:0/20:4n6); DG(18:1n7/0:0/22:2n6); DG(18:1n7/0:0/22:4n6); DG(18:1n7/0:0/22:5n6); DG(18:1n7/0:0/18:3n3); DG(18:1n7/0:0/18:4n3); DG(18:1n7/0:0/20:4n3); DG(18:1n7/0:0/20:5n3); DG(18:1n7/0:0/22:5n3); DG(18:1n7/0:0/22:6n3); DG(18:1n9/0:0/18:1n9); DG(18:1n9/0:0/20:1n9); DG(18:1n9/0:0/20:3n9); DG(18:1n9/0:0/22:1n9); DG(18:1n9/0:0/24:1n9); DG(18:1n9/0:0/18:2n6); DG(18:1n9/0:0/18:3n6); DG(18:1n9/0:0/20:2n6); DG(18:1n9/0:0/20:3n6); DG(18:1n9/0:0/20:4n6); DG(18:1n9/0:0/22:2n6); DG(18:1n9/0:0/22:4n6); DG(18:1n9/0:0/22:5n6); DG(18:1n9/0:0/18:3n3); DG(18:1n9/0:0/18:4n3); DG(18:1n9/0:0/20:4n3); DG(18:1n9/0:0/20:5n3); DG(18:1n9/0:0/22:5n3); DG(18:1n9/0:0/22:6n3); DG(20:1n9/0:0/20:1n9); DG(20:1n9/0:0/20:3n9); DG(20:1n9/0:0/22:1n9); DG(20:1n9/0:0/24:1n9); DG(20:1n9/0:0/18:2n6); DG(20:1n9/0:0/18:3n6); DG(20:1n9/0:0/20:2n6); DG(20:1n9/0:0/20:3n6); DG(20:1n9/0:0/20:4n6); DG(20:1n9/0:0/22:2n6); DG(20:1n9/0:0/22:4n6); DG(20:1n9/0:0/22:5n6); DG(20:1n9/0:0/18:3n3); DG(20:1n9/0:0/18:4n3); DG(20:1n9/0:0/20:4n3); DG(20:1n9/0:0/20:5n3); DG(20:1n9/0:0/22:5n3); DG(20:1n9/0:0/22:6n3); DG(20:3n9/0:0/20:3n9); DG(20:3n9/0:0/22:1n9); DG(20:3n9/0:0/24:1n9); DG(20:3n9/0:0/18:2n6); DG(20:3n9/0:0/18:3n6); DG(20:3n9/0:0/20:2n6); DG(20:3n9/0:0/20:3n6); DG(20:3n9/0:0/20:4n6); DG(20:3n9/0:0/22:2n6); DG(20:3n9/0:0/22:4n6); DG(20:3n9/0:0/22:5n6); DG(20:3n9/0:0/18:3n3); DG(20:3n9/0:0/18:4n3); DG(20:3n9/0:0/20:4n3); DG(20:3n9/0:0/20:5n3); DG(20:3n9/0:0/22:5n3); DG(20:3n9/0:0/22:6n3); DG(22:1n9/0:0/22:1n9); DG(22:1n9/0:0/24:1n9); DG(22:1n9/0:0/18:2n6); DG(22:1n9/0:0/18:3n6); DG(22:1n9/0:0/20:2n6); DG(22:1n9/0:0/20:3n6); DG(22:1n9/0:0/20:4n6); DG(22:1n9/0:0/22:2n6); DG(22:1n9/0:0/22:4n6); DG(22:1n9/0:0/22:5n6); DG(22:1n9/0:0/18:3n3); DG(22:1n9/0:0/18:4n3); DG(22:1n9/0:0/20:4n3); DG(22:1n9/0:0/20:5n3); DG(22:1n9/0:0/22:5n3); DG(22:1n9/0:0/22:6n3); DG(24:1n9/0:0/24:1n9); DG(24:1n9/0:0/18:2n6); DG(24:1n9/0:0/18:3n6); DG(24:1n9/0:0/20:2n6); DG(24:1n9/0:0/20:3n6); DG(24:1n9/0:0/20:4n6); DG(24:1n9/0:0/22:2n6); DG(24:1n9/0:0/22:4n6); DG(24:1n9/0:0/22:5n6); DG(24:1n9/0:0/18:3n3); DG(24:1n9/0:0/18:4n3); DG(24:1n9/0:0/20:4n3); DG(24:1n9/0:0/20:5n3); DG(24:1n9/0:0/22:5n3); DG(24:1n9/0:0/22:6n3); DG(18:2n6/0:0/18:2n6); DG(18:2n6/0:0/18:3n6); DG(18:2n6/0:0/20:2n6); DG(18:2n6/0:0/20:3n6); DG(18:2n6/0:0/20:4n6); DG(18:2n6/0:0/22:2n6); DG(18:2n6/0:0/22:4n6); DG(18:2n6/0:0/22:5n6); DG(18:2n6/0:0/18:3n3); DG(18:2n6/0:0/18:4n3); DG(18:2n6/0:0/20:4n3); DG(18:2n6/0:0/20:5n3); DG(18:2n6/0:0/22:5n3); DG(18:2n6/0:0/22:6n3); DG(18:3n6/0:0/18:3n6); DG(18:3n6/0:0/20:2n6); DG(18:3n6/0:0/20:3n6); DG(18:3n6/0:0/20:4n6); DG(18:3n6/0:0/22:2n6); DG(18:3n6/0:0/22:4n6); DG(18:3n6/0:0/22:5n6); DG(18:3n6/0:0/18:3n3); DG(18:3n6/0:0/18:4n3); DG(18:3n6/0:0/20:4n3); DG(18:3n6/0:0/20:5n3); DG(18:3n6/0:0/22:5n3); DG(18:3n6/0:0/22:6n3); DG(20:2n6/0:0/20:2n6); DG(20:2n6/0:0/20:3n6); DG(20:2n6/0:0/20:4n6); DG(20:2n6/0:0/22:2n6); DG(20:2n6/0:0/22:4n6); DG(20:2n6/0:0/22:5n6); DG(20:2n6/0:0/18:3n3); DG(20:2n6/0:0/18:4n3); DG(20:2n6/0:0/20:4n3); DG(20:2n6/0:0/20:5n3); DG(20:2n6/0:0/22:5n3); DG(20:2n6/0:0/22:6n3); DG(20:3n6/0:0/20:3n6); DG(20:3n6/0:0/20:4n6); DG(20:3n6/0:0/22:2n6); DG(20:3n6/0:0/22:4n6); DG(20:3n6/0:0/22:5n6); DG(20:3n6/0:0/18:3n3); DG(20:3n6/0:0/18:4n3); DG(20:3n6/0:0/20:4n3); DG(20:3n6/0:0/20:5n3); DG(20:3n6/0:0/22:5n3); DG(20:3n6/0:0/22:6n3); DG(20:4n6/0:0/20:4n6); DG(20:4n6/0:0/22:2n6); DG(20:4n6/0:0/22:4n6); DG(20:4n6/0:0/22:5n6); DG(20:4n6/0:0/18:3n3); DG(20:4n6/0:0/18:4n3); DG(20:4n6/0:0/20:4n3); DG(20:4n6/0:0/20:5n3); DG(20:4n6/0:0/22:5n3); DG(20:4n6/0:0/22:6n3); DG(22:2n6/0:0/22:2n6); DG(22:2n6/0:0/22:4n6); DG(22:2n6/0:0/22:5n6); DG(22:2n6/0:0/18:3n3); DG(22:2n6/0:0/18:4n3); DG(22:2n6/0:0/20:4n3); DG(22:2n6/0:0/20:5n3); DG(22:2n6/0:0/22:5n3); DG(22:2n6/0:0/22:6n3); DG(22:4n6/0:0/22:4n6); DG(22:4n6/0:0/22:5n6); DG(22:4n6/0:0/18:3n3); DG(22:4n6/0:0/18:4n3); DG(22:4n6/0:0/20:4n3); DG(22:4n6/0:0/20:5n3); DG(22:4n6/0:0/22:5n3); DG(22:4n6/0:0/22:6n3); DG(22:5n6/0:0/22:5n6); DG(22:5n6/0:0/18:3n3); DG(22:5n6/0:0/18:4n3); DG(22:5n6/0:0/20:4n3); DG(22:5n6/0:0/20:5n3); DG(22:5n6/0:0/22:5n3); DG(22:5n6/0:0/22:6n3); DG(18:3n3/0:0/18:3n3); DG(18:3n3/0:0/18:4n3); DG(18:3n3/0:0/20:4n3); DG(18:3n3/0:0/20:5n3); DG(18:3n3/0:0/22:5n3); DG(18:3n3/0:0/22:6n3); DG(18:4n3/0:0/18:4n3); DG(18:4n3/0:0/20:4n3); DG(18:4n3/0:0/20:5n3); DG(18:4n3/0:0/22:5n3); DG(18:4n3/0:0/22:6n3); DG(20:4n3/0:0/20:4n3); DG(20:4n3/0:0/20:5n3); DG(20:4n3/0:0/22:5n3); DG(20:4n3/0:0/22:6n3); DG(20:5n3/0:0/20:5n3); DG(20:5n3/0:0/22:5n3); DG(20:5n3/0:0/22:6n3); DG(22:5n3/0:0/22:5n3); DG(22:5n3/0:0/22:6n3); DG(22:6n3/0:0/22:6n3); CDP-1; PA(10:0/13:0); PA(10:0/17:0); PA(10:0/18:1(12Z)-2OH(9,10)); PA(10:0/18:1(12Z)-O(9S,10R)); PA(10:0/18:1(9Z)-O(12,13)); PA(10:0/18:2(10E,12Z)+=O(9)); PA(10:0/18:2(9Z,11E)+=O(13)); PA(10:0/18:3(10,12,15)-OH(9)); PA(10:0/18:3(9,11,15)-OH(13)); PA(10:0/19:0); PA(10:0/20:3(5Z,11Z,14Z)-O(8,9)); PA(10:0/20:3(5Z,8Z,11Z)-O(14R,15S)); PA(10:0/20:3(5Z,8Z,14Z)-O(11S,12R)); PA(10:0/20:3(6,8,11)-OH(5)); PA(10:0/20:3(8Z,11Z,14Z)-2OH(5,6)); PA(10:0/20:3(8Z,11Z,14Z)-O(5,6)); PA(10:0/20:4(5E,8Z,12Z,14Z)-OH(11R)); PA(10:0/20:4(5Z,7E,11Z,14Z)-OH(9)); PA(10:0/20:4(5Z,8Z,10E,14Z)-OH(12S)); PA(10:0/20:4(5Z,8Z,11Z,13E)+=O(15)); PA(10:0/20:4(5Z,8Z,11Z,13E)-OH(15S)); PA(10:0/20:4(5Z,8Z,11Z,14Z)-OH(16R)); PA(10:0/20:4(5Z,8Z,11Z,14Z)-OH(17)); PA(10:0/20:4(5Z,8Z,11Z,14Z)-OH(18R)); PA(10:0/20:4(5Z,8Z,11Z,14Z)-OH(19S)); PA(10:0/20:4(5Z,8Z,11Z,14Z)-OH(20)); PA(10:0/20:4(6E,8Z,11Z,13E)-2OH(5S,15S)); PA(10:0/20:4(6E,8Z,11Z,14Z)+=O(5)); PA(10:0/20:4(6E,8Z,11Z,14Z)-OH(5S)); PA(10:0/20:4(6Z,8E,10E,14Z)-2OH(5S,12R)); PA(10:0/20:4(7E,9E,11Z,13E)-3OH(5S,6R,15S)); PA(10:0/20:4(8Z,11Z,14Z,17Z)-2OH(5S,6R)); PA(10:0/20:5(5Z,8Z,10E,14Z,17Z)-OH(12)); PA(10:0/20:5(5Z,8Z,11Z,14Z,16E)-OH(18)); PA(10:0/20:5(5Z,8Z,11Z,14Z,16E)-OH(18R)); PA(10:0/20:5(6E,8Z,11Z,14Z,17Z)-OH(5)); PA(10:0/20:5(7Z,9Z,11E,13E,17Z)-3OH(5,6,15)); PA(10:0/21:0); PA(10:0/22:0); PA(10:0/22:5(4Z,7Z,10Z,13Z,19Z)-O(16,17)); PA(10:0/22:6(4Z,7Z,10Z,12E,16Z,19Z)-OH(14)); PA(10:0/22:6(4Z,7Z,10Z,13E,15E,19Z)-OH(17)); PA(10:0/22:6(4Z,7Z,11E,13Z,15E,19Z)-2OH(10S,17)); PA(10:0/22:6(4Z,8Z,10Z,13Z,16Z,19Z)-OH(7)); PA(10:0/22:6(5Z,7Z,10Z,13Z,16Z,19Z)-OH(4)); PA(10:0/22:6(5Z,8E,10Z,13Z,15E,19Z)-2OH(7S, 17S)); PA(10:0/5-iso PGF2VI); PA(10:0/6 keto-PGF1alpha); PA(10:0/8:0); PA(10:0/a-13:0); PA(10:0/a-15:0); PA(10:0/a-17:0); PA(10:0/a-21:0); PA(10:0/a-25:0); PA(10:0/i-12:0); PA(10:0/i-13:0); PA(10:0/i-14:0); PA(10:0/i-15:0); PA(10:0/i-16:0); PA(10:0/i-17:0); PA(10:0/i-18:0); PA(10:0/i-19:0); PA(10:0/i-20:0); PA(10:0/i-21:0); PA(10:0/i-22:0); PA(10:0/i-24:0); PA(10:0/LTE4); PA(10:0/PGD1); PA(10:0/PGD2); PA(10:0/PGE1); PA(10:0/PGE2); PA(10:0/PGF1alpha); PA(10:0/PGF2alpha); PA(10:0/PGJ2); PA(10:0/TXB2); PA(12:0/18:1(12Z)-2OH(9,10)); PA(12:0/18:1(12Z)-O(9S,10R)); PA(12:0/18:1(9Z)-O(12,13)); PA(12:0/18:2(10E,12Z)+=O(9)); PA(12:0/18:2(9Z,11E)+=O(13)); PA(12:0/18:3(10,12,15)-OH(9)); PA(12:0/18:3(9,11,15)-OH(13)); PA(12:0/20:3(5Z,8Z,11Z)-O(14R,15S)); PA(12:0/20:3(5Z,8Z,14Z)-O(11S,12R)); PA(12:0/20:3(6,8,11)-OH(5)); PA(12:0/20:3(8Z,11Z,14Z)-2OH(5,6)); PA(12:0/20:3(8Z,11Z,14Z)-O(5,6)); PA(12:0/20:4(5E,8Z,12Z,14Z)-OH(11R)); PA(12:0/20:4(5Z,7E,11Z,14Z)-OH(9)); PA(12:0/20:4(5Z,8Z,10E,14Z)-OH(12S)); PA(12:0/20:4(5Z,8Z,11Z,13E)+=O(15)); PA(12:0/20:4(5Z,8Z,11Z,13E)-OH(15S)); PA(12:0/20:4(5Z,8Z,11Z,14Z)-OH(16R)); PA(12:0/20:4(5Z,8Z,11Z,14Z)-OH(17)); PA(12:0/20:4(5Z,8Z,11Z,14Z)-OH(18R)); PA(12:0/20:4(5Z,8Z,11Z,14Z)-OH(19S)); PA(12:0/20:4(5Z,8Z,11Z,14Z)-OH(20)); PA(12:0/20:4(6E,8Z,11Z,13E)-2OH(5S,15S)); PA(12:0/20:4(6E,8Z,11Z,14Z)+=O(5)); PA(12:0/20:4(6E,8Z,11Z,14Z)-OH(5S)); PA(12:0/20:4(6Z,8E,10E,14Z)-2OH(5S,12R)); PA(12:0/20:4(7E,9E,11Z,13E)-3OH(5S,6R,15S)); PA(12:0/20:4(8Z,11Z,14Z,17Z)-2OH(5S,6R)); PA(12:0/20:5(5Z,8Z,10E,14Z,17Z)-OH(12)); PA(12:0/20:5(5Z,8Z,11Z,14Z,16E)-OH(18)); PA(12:0/20:5(5Z,8Z,11Z,14Z,16E)-OH(18R)); PA(12:0/20:5(6E,8Z,11Z,14Z,17Z)-OH(5)); PA(12:0/20:5(7Z,9Z,11E,13E,17Z)-3OH(5,6,15)); PA(12:0/22:5(4Z,7Z,10Z,13Z,19Z)-O(16,17)); PA(12:0/22:6(4Z,7Z,10Z,12E,16Z,19Z)-OH(14)); PA(12:0/22:6(4Z,7Z,10Z,13E,15E,19Z)-OH(17)); PA(12:0/22:6(4Z,7Z,11E,13Z,15E,19Z)-2OH(10S,17)); PA(12:0/22:6(4Z,8Z,10Z,13Z,16Z,19Z)-OH(7)); PA(12:0/22:6(5Z,7Z,10Z,13Z,16Z,19Z)-OH(4)); PA(12:0/22:6(5Z,8E,10Z,13Z,15E,19Z)-2OH(7S, 17S)); PA(12:0/5-iso PGF2VI); PA(12:0/6 keto-PGF1alpha); PA(12:0/LTE4); PA(12:0/PGD1); PA(12:0/PGD2); PA(12:0/PGE1); PA(12:0/PGE2); PA(12:0/PGF1alpha); PA(12:0/PGF2alpha); PA(12:0/PGJ2); PA(12:0/TXB2); PA(13:0/18:1(12Z)-2OH(9,10)); PA(13:0/18:1(12Z)-O(9S,10R)); PA(13:0/18:1(9Z)-O(12,13)); PA(13:0/18:2(10E,12Z)+=O(9)); PA(13:0/18:2(9Z,11E)+=O(13)); PA(13:0/18:3(10,12,15)-OH(9)); PA(13:0/18:3(9,11,15)-OH(13)); PA(13:0/20:3(5Z,11Z,14Z)-O(8,9)); PA(13:0/20:3(5Z,8Z,11Z)-O(14R,15S)); PA(13:0/20:3(5Z,8Z,14Z)-O(11S,12R)); PA(13:0/20:3(6,8,11)-OH(5)); PA(13:0/20:3(8Z,11Z,14Z)-2OH(5,6)); PA(13:0/20:3(8Z,11Z,14Z)-O(5,6)); PA(13:0/20:4(5E,8Z,12Z,14Z)-OH(11R)); PA(13:0/20:4(5Z,7E,11Z,14Z)-OH(9)); PA(13:0/20:4(5Z,8Z,10E,14Z)-OH(12S)); PA(13:0/20:4(5Z,8Z,11Z,13E)+=O(15)); PA(13:0/20:4(5Z,8Z,11Z,13E)-OH(15S)); PA(13:0/20:4(5Z,8Z,11Z,14Z)-OH(16R)); PA(13:0/20:4(5Z,8Z,11Z,14Z)-OH(17)); PA(13:0/20:4(5Z,8Z,11Z,14Z)-OH(18R)); PA(13:0/20:4(5Z,8Z,11Z,14Z)-OH(19S)); PA(13:0/20:4(5Z,8Z,11Z,14Z)-OH(20)); PA(13:0/20:4(6E,8Z,11Z,13E)-2OH(5S,15S)); PA(13:0/20:4(6E,8Z,11Z,14Z)+=O(5)); PA(13:0/20:4(6E,8Z,11Z,14Z)-OH(5S)); PA(13:0/20:4(6Z,8E,10E,14Z)-2OH(5S,12R)); PA(13:0/20:4(7E,9E,11Z,13E)-3OH(5S,6R,15S)); PA(13:0/20:4(8Z,11Z,14Z,17Z)-2OH(5S,6R)); PA(13:0/20:5(5Z,8Z,10E,14Z,17Z)-OH(12)); PA(13:0/20:5(5Z,8Z,11Z,14Z,16E)-OH(18)); PA(13:0/20:5(5Z,8Z,11Z,14Z,16E)-OH(18R)); PA(13:0/20:5(6E,8Z,11Z,14Z,17Z)-OH(5)); PA(13:0/20:5(7Z,9Z,11E,13E,17Z)-3OH(5,6,15)); PA(13:0/22:5(4Z,7Z,10Z,13Z,19Z)-O(16,17)); PA(13:0/22:6(4Z,7Z,10Z,12E,16Z,19Z)-OH(14)); PA(13:0/22:6(4Z,7Z,10Z,13E,15E,19Z)-OH(17)); PA(13:0/22:6(4Z,7Z,11E,13Z,15E,19Z)-2OH(10S,17)); PA(13:0/22:6(4Z,8Z,10Z,13Z,16Z,19Z)-OH(7)); PA(13:0/22:6(5Z,7Z,10Z,13Z,16Z,19Z)-OH(4)); PA(13:0/22:6(5Z,8E,10Z,13Z,15E,19Z)-2OH(7S, 17S)); PA(13:0/5-iso PGF2VI); PA(13:0/6 keto-PGF1alpha); PA(13:0/LTE4); PA(13:0/PGD1); PA(13:0/PGD2); PA(13:0/PGE1); PA(13:0/PGE2); PA(13:0/PGF1alpha); PA(13:0/PGF2alpha); PA(13:0/PGJ2); PA(13:0/TXB2); PA(14:0/18:1(12Z)-2OH(9,10)); PA(14:0/18:1(12Z)-O(9S,10R)); PA(14:0/18:1(9Z)-O(12,13)); PA(14:0/18:2(10E,12Z)+=O(9)); PA(14:0/18:2(9Z,11E)+=O(13)); PA(14:0/18:2(9Z,12Z)); PA(14:0/18:3(10,12,15)-OH(9)); PA(14:0/18:3(6Z,9Z,12Z)); PA(14:0/18:3(9,11,15)-OH(13))

Protein: Phosphatidate cytidylyltransferase 2 (gene CDS2, UniProt O95674, HMDBP00746, locus 20p13); also called CDP-DAG synthase 2, CDP-DG synthase 2, CDP-diacylglycerol synthase 2, CDP-diglyceride pyrophosphorylase 2, CDP-diglyceride synthase 2, CDS 2, CTP:phosphatidate cytidylyltransferase 2 (part 2 of 91)